Reactions with no subsystem in Komagataella phaffii GS115 (part 25 of 129)
Subsystem of modelPP_HSA (edkerk/pcSecYeastSpecies), a genome-scale metabolic model of Komagataella phaffii GS115. It holds 18092 reactions and 849 genes.

reaction | equation | compartment | EC | gene rule | PMID
PAS_chr1-1_0191_degradation_misfolding_m: PAS_chr1-1_0191 Misfolding | PAS_chr1-1_0191_misfolding => PAS_chr1-1_0191_subunit | mitochondrion | - | - | -
PAS_chr1-1_0200_folding_m: PAS_chr1-1_0200 folding into m | PAS_chr1-1_0200_peptide => PAS_chr1-1_0200_folding | mitochondrion | - | - | -
PAS_chr1-1_0200_misfold_m: PAS_chr1-1_0200 Misfolding | PAS_chr1-1_0200_folding => PAS_chr1-1_0200_misfolding | mitochondrion | - | - | -
PAS_chr1-1_0200_degradation_misfolding_m: PAS_chr1-1_0200 Misfolding | PAS_chr1-1_0200_misfolding => PAS_chr1-1_0200_subunit | mitochondrion | - | - | -
PAS_chr1-1_0202_folding_m: PAS_chr1-1_0202 folding into m | PAS_chr1-1_0202_peptide => PAS_chr1-1_0202_folding | mitochondrion | - | - | -
PAS_chr1-1_0202_misfold_m: PAS_chr1-1_0202 Misfolding | PAS_chr1-1_0202_folding => PAS_chr1-1_0202_misfolding | mitochondrion | - | - | -
PAS_chr1-1_0202_degradation_misfolding_m: PAS_chr1-1_0202 Misfolding | PAS_chr1-1_0202_misfolding => PAS_chr1-1_0202_subunit | mitochondrion | - | - | -
PAS_chr1-1_0203_degradation_misfolding_c | PAS_chr1-1_0203_misfolding => PAS_chr1-1_0203_subunit | cytoplasm | - | - | -
r_PAS_chr1-1_0203_subunit_degradation | 770 H2O + 770 ATP + PAS_chr1-1_0203_subunit => 770 H+ + 770 Phosphate + 14 L-Glutamine + 25 L-Glutamate + 770 ADP + 15 L-Methionine + 52 L-Serine + 50 L-Alanine + 23 L-Aspartate + 48 Glycine + 16 L-Asparagine + 20 L-Arginine + 13 L-Tryptophan + 44 L-Phenylalanine + 26 L-Lysine + 20 L-Tyrosine + 38 L-Threonine + 7 L-Cysteine + 60 L-Leucine + 8 L-Histidine + 49 L-Valine + 22 L-Proline + 44 L-Isoleucine | cytoplasm | - | - | -
PAS_chr1-1_0203_GLNG_Golgi_N_linked_glycosylation_I_sec_Och1p_complex: PAS chr1-1 0203 M8 GLNG Golgi N linked glycosylation I sec Och1p complex | GDP-D-mannose + PAS_chr1-1_0203_M8 => GDP + PAS_chr1-1_0203_M8_GNG_G1 | Golgi | - | - | -
PAS_chr1-1_0203_GLNG_Golgi_N_linked_glycosylation_II_sec_MPOLI_complex: PAS chr1-1 0203 M8 GLNG Golgi N linked glycosylation II sec MPOLI complex | 1.8 GDP-D-mannose + PAS_chr1-1_0203_M8_GNG_G1 => 1.8 GDP + PAS_chr1-1_0203_M8_GNG_G2 | Golgi | - | - | -
PAS_chr1-1_0203_GLNG_Golgi_N_linked_glycosylation_III_sec_MPoLII_complex: PAS chr1-1 0203 M8 GLNG Golgi N linked glycosylation III sec MPoLII complex | 6 GDP-D-mannose + PAS_chr1-1_0203_M8_GNG_G2 => 6 GDP + PAS_chr1-1_0203_M8_GNG_G3 | Golgi | - | - | -
PAS_chr1-1_0203_GLNG_Golgi_N_linked_glycosylation_II_sec_Mnn2pA_complex: PAS chr1-1 0203 M8 GLNG Golgi N linked glycosylation II sec Mnn2pA complex | 0.2 GDP-D-mannose + PAS_chr1-1_0203_M8_GNG_G3 => 0.2 GDP + PAS_chr1-1_0203_M8_GNG_G4 | Golgi | - | - | -
PAS_chr1-1_0203_Mature: PAS_chr1-1_0203_M8_GNG_G4 Mature | PAS_chr1-1_0203_M8_GNG_G4 => PAS_chr1-1_0203_M8_GNG_G4_mature | Golgi | - | - | -
PAS_chr1-1_0203_GLNG_Golgi_N_linked_glycosylation_II_sec_Mnn2pB_complex: PAS chr1-1 0203 M8 GLNG Golgi N linked glycosylation II sec Mnn2pB complex | 0.2 GDP-D-mannose + PAS_chr1-1_0203_M8_GNG_G3 => 0.2 GDP + PAS_chr1-1_0203_M8_GNG_G4 | Golgi | - | - | -
PAS_chr1-1_0203_GLNG_Golgi_N_linked_glycosylation_II_sec_Mnn2pC_complex: PAS chr1-1 0203 M8 GLNG Golgi N linked glycosylation II sec Mnn2pC complex | 0.2 GDP-D-mannose + PAS_chr1-1_0203_M8_GNG_G3 => 0.2 GDP + PAS_chr1-1_0203_M8_GNG_G4 | Golgi | - | - | -
PAS_chr1-1_0212_folding_m: PAS_chr1-1_0212 folding into m | PAS_chr1-1_0212_peptide => PAS_chr1-1_0212_folding | mitochondrion | - | - | -
PAS_chr1-1_0212_misfold_m: PAS_chr1-1_0212 Misfolding | PAS_chr1-1_0212_folding => PAS_chr1-1_0212_misfolding | mitochondrion | - | - | -
PAS_chr1-1_0212_degradation_misfolding_m: PAS_chr1-1_0212 Misfolding | PAS_chr1-1_0212_misfolding => PAS_chr1-1_0212_subunit | mitochondrion | - | - | -
PAS_chr1-1_0215_misfold_ERAD_sec_Kar2p_complex: PAS chr1-1 0215 ERAD misfold sec Kar2p complex | 20 ATP + 20 H2O + PAS_chr1-1_0215 => 20 ADP + 20 Phosphate + 20 H+ + PAS_chr1-1_0215_misf | endoplasmic reticulum | - | - | -
PAS_chr1-1_0215_ERAD2B | PAS_chr1-1_0215_misf => PAS_chr1-1_0215_misf_G1 | endoplasmic reticulum | - | - | -
PAS_chr1-1_0215_ERAD3B: PAS_chr1-1_0215_ER no real function3 | PAS_chr1-1_0215_misf_G1 => PAS_chr1-1_0215_misf_G2 | endoplasmic reticulum | - | - | -
PAS_chr1-1_0215_ERAD4B: PAS_chr1-1_0215_ER no real function4 | PAS_chr1-1_0215_misf_G2 => PAS_chr1-1_0215_misf_G3 | endoplasmic reticulum | - | - | -
PAS_chr1-1_0215_ERAD5B: PAS chr1-1 0215 GPImisfoldII | PAS_chr1-1_0215_misf_G3 => PAS_chr1-1_0215_misf_G4 | endoplasmic reticulum | - | - | -
PAS_chr1-1_0215_ERADL_sec_Ubc6p_Ubc7p_Yos9p_Hrd1p_Hrd3p_Der1p_Usa1p_complex: PAS_chr1-1_0215_Survaliancecplx formation of misfoled protein_Yos9p_Hrd3p_Hrd1p_Usa1p_Der1p | PAS_chr1-1_0215_misf_G4 => PAS_chr1-1_0215_misf_G5 | endoplasmic reticulum | - | - | -
PAS_chr1-1_0215_cycle_accumulation | PAS_chr1-1_0215_misf => PAS_chr1-1_0215_misf2 | endoplasmic reticulum | - | - | -
PAS_chr1-1_0215_cycle_accumulation_sec_acc_Kar2p_complex: PAS chr1-1 0215 cycle accumulation sec acc kar2p complex | 200 ATP + 200 H2O + PAS_chr1-1_0215_misf2 => 200 ADP + 200 Phosphate + 200 H+ + PAS_chr1-1_0215_misfolding_acc | endoplasmic reticulum | - | - | -
PAS_chr1-1_0215_ERAD7C_sec_Dsk2p_Rad23p_Uba1p_complex: PAS chr1-1 0215 ERAD sec Dsk2p Rad23p Uba1p complex | PAS_chr1-1_0215_misf_G6 => PAS_chr1-1_0215_misfolding | cytoplasm | - | - | -
PAS_chr1-1_0215_degradation_misfolding_c | PAS_chr1-1_0215_misfolding => PAS_chr1-1_0215_subunit | cytoplasm | - | - | -
r_PAS_chr1-1_0215_subunit_degradation | 1019 H2O + 1019 ATP + PAS_chr1-1_0215_subunit => 1019 H+ + 1019 Phosphate + 27 L-Glutamine + 59 L-Glutamate + 1019 ADP + 13 L-Methionine + 60 L-Serine + 37 L-Alanine + 63 L-Aspartate + 49 Glycine + 40 L-Asparagine + 30 L-Arginine + 17 L-Tryptophan + 43 L-Phenylalanine + 47 L-Lysine + 27 L-Tyrosine + 27 L-Threonine + 6 L-Cysteine + 89 L-Leucine + 23 L-Histidine + 41 L-Valine + 42 L-Proline + 45 L-Isoleucine | cytoplasm | - | - | -
PAS_chr1-1_0215_COPII_normal_ERGL1A_sec_Sec12p_Sar1p_Sec23p_Sec24p_Erv29p_Bet1p_Bos1p_complex: PAS_chr1-1_0215_s_COPII_normal_ERGL1A_sec_Sec12p_Sar1p_Sec23p_Sec24p_Erv29p_Bet1p_Bos1p_complex Pre budding complex forming for soluble proteins | H2O + GTP + PAS_chr1-1_0215 => Phosphate + H+ + GDP + PAS_chr1-1_0215_COP_coated | endoplasmic reticulum | - | - | -
PAS_chr1-1_0215_COPII_normal_ERGL1A_sec_Sec12p_Sar1p_Shl23p_Lst1p_Erv29p_Bet1p_Bos1p_complex: PAS_chr1-1_0215_s_COPII_normal_ERGL1A_sec_Sec12p_Sar1p_Shl23p_Lst1p_Erv29p_Bet1p_Bos1p_complex Pre budding complex forming for soluble proteins | H2O + GTP + PAS_chr1-1_0215 => Phosphate + H+ + GDP + PAS_chr1-1_0215_COP_coated | endoplasmic reticulum | - | - | -
PAS_chr1-1_0215_Mature: PAS_chr1-1_0215 Mature | PAS_chr1-1_0215 => PAS_chr1-1_0215_mature | Golgi | - | - | -
PAS_chr1-1_0220_degradation_misfolding_c | PAS_chr1-1_0220_misfolding => PAS_chr1-1_0220_subunit | cytoplasm | - | - | -
r_PAS_chr1-1_0220_subunit_degradation | 2102 H2O + 2102 ATP + PAS_chr1-1_0220_subunit => 2102 H+ + 2102 Phosphate + 51 L-Glutamine + 89 L-Glutamate + 2102 ADP + 30 L-Methionine + 151 L-Serine + 110 L-Alanine + 91 L-Aspartate + 91 Glycine + 73 L-Asparagine + 78 L-Arginine + 24 L-Tryptophan + 89 L-Phenylalanine + 85 L-Lysine + 61 L-Tyrosine + 84 L-Threonine + 14 L-Cysteine + 182 L-Leucine + 16 L-Histidine + 110 L-Valine + 57 L-Proline + 132 L-Isoleucine | cytoplasm | - | - | -
PAS_chr1-1_0220_GLNG_Golgi_N_linked_glycosylation_I_sec_Och1p_complex: PAS chr1-1 0220 OG M1 M8 GLNG Golgi N linked glycosylation I sec Och1p complex | 3 GDP-D-mannose + PAS_chr1-1_0220_OG_M1_M8 => 3 GDP + PAS_chr1-1_0220_OG_M1_M8_GNG_G1 | Golgi | - | - | -
PAS_chr1-1_0220_GLNG_Golgi_N_linked_glycosylation_II_sec_MPOLI_complex: PAS chr1-1 0220 OG M1 M8 GLNG Golgi N linked glycosylation II sec MPOLI complex | 5.4 GDP-D-mannose + PAS_chr1-1_0220_OG_M1_M8_GNG_G1 => 5.4 GDP + PAS_chr1-1_0220_OG_M1_M8_GNG_G2 | Golgi | - | - | -
PAS_chr1-1_0220_GLNG_Golgi_N_linked_glycosylation_III_sec_MPoLII_complex: PAS chr1-1 0220 OG M1 M8 GLNG Golgi N linked glycosylation III sec MPoLII complex | 18 GDP-D-mannose + PAS_chr1-1_0220_OG_M1_M8_GNG_G2 => 18 GDP + PAS_chr1-1_0220_OG_M1_M8_GNG_G3 | Golgi | - | - | -
PAS_chr1-1_0220_GLNG_Golgi_N_linked_glycosylation_II_sec_Mnn2pA_complex: PAS chr1-1 0220 OG M1 M8 GLNG Golgi N linked glycosylation II sec Mnn2pA complex | 0.6 GDP-D-mannose + PAS_chr1-1_0220_OG_M1_M8_GNG_G3 => 0.6 GDP + PAS_chr1-1_0220_OG_M1_M8_GNG_G4 | Golgi | - | - | -
PAS_chr1-1_0220_GLOG_Golgi_O_linked_manosylation_I_sec_KTR_complex: PAS chr1-1 0220 OG M1 M8 GNG G4 GLOG Golgi O linked manosylation I sec KTR complex | 2 GDP-D-mannose + PAS_chr1-1_0220_OG_M1_M8_GNG_G4 => 2 GDP + PAS_chr1-1_0220_OG_M1_M8_GNG_G4_GOG_G1 | Golgi | - | - | -
PAS_chr1-1_0220_Mature: PAS_chr1-1_0220_OG_M1_M8_GNG_G4_GOG_G1 Mature | PAS_chr1-1_0220_OG_M1_M8_GNG_G4_GOG_G1 => PAS_chr1-1_0220_OG_M1_M8_GNG_G4_GOG_G1_mature | Golgi | - | - | -
PAS_chr1-1_0220_GLNG_Golgi_N_linked_glycosylation_II_sec_Mnn2pB_complex: PAS chr1-1 0220 OG M1 M8 GLNG Golgi N linked glycosylation II sec Mnn2pB complex | 0.6 GDP-D-mannose + PAS_chr1-1_0220_OG_M1_M8_GNG_G3 => 0.6 GDP + PAS_chr1-1_0220_OG_M1_M8_GNG_G4 | Golgi | - | - | -
PAS_chr1-1_0220_GLNG_Golgi_N_linked_glycosylation_II_sec_Mnn2pC_complex: PAS chr1-1 0220 OG M1 M8 GLNG Golgi N linked glycosylation II sec Mnn2pC complex | 0.6 GDP-D-mannose + PAS_chr1-1_0220_OG_M1_M8_GNG_G3 => 0.6 GDP + PAS_chr1-1_0220_OG_M1_M8_GNG_G4 | Golgi | - | - | -
PAS_chr1-1_0221_folding_vm: PAS_chr1-1_0221 folding into vm | PAS_chr1-1_0221_peptide => PAS_chr1-1_0221_folding | vacuolar membrane | - | - | -
PAS_chr1-1_0221_misfold_vm: PAS_chr1-1_0221 Misfolding | PAS_chr1-1_0221_folding => PAS_chr1-1_0221_misfolding | vacuolar membrane | - | - | -
PAS_chr1-1_0221_degradation_misfolding_vm: PAS_chr1-1_0221 Misfolding | PAS_chr1-1_0221_misfolding => PAS_chr1-1_0221_subunit | vacuolar membrane | - | - | -
PAS_chr1-1_0233_folding_m: PAS_chr1-1_0233 folding into m | PAS_chr1-1_0233_peptide => PAS_chr1-1_0233_folding | mitochondrion | - | - | -
PAS_chr1-1_0233_misfold_m: PAS_chr1-1_0233 Misfolding | PAS_chr1-1_0233_folding => PAS_chr1-1_0233_misfolding | mitochondrion | - | - | -
PAS_chr1-1_0233_degradation_misfolding_m: PAS_chr1-1_0233 Misfolding | PAS_chr1-1_0233_misfolding => PAS_chr1-1_0233_subunit | mitochondrion | - | - | -
PAS_chr1-1_0241_folding_m: PAS_chr1-1_0241 folding into m | PAS_chr1-1_0241_peptide => PAS_chr1-1_0241_folding | mitochondrion | - | - | -
PAS_chr1-1_0241_misfold_m: PAS_chr1-1_0241 Misfolding | PAS_chr1-1_0241_folding => PAS_chr1-1_0241_misfolding | mitochondrion | - | - | -
PAS_chr1-1_0241_degradation_misfolding_m: PAS_chr1-1_0241 Misfolding | PAS_chr1-1_0241_misfolding => PAS_chr1-1_0241_subunit | mitochondrion | - | - | -
PAS_chr1-1_0243_folding_m: PAS_chr1-1_0243 folding into m | PAS_chr1-1_0243_peptide => PAS_chr1-1_0243_folding | mitochondrion | - | - | -
PAS_chr1-1_0243_misfold_m: PAS_chr1-1_0243 Misfolding | PAS_chr1-1_0243_folding => PAS_chr1-1_0243_misfolding | mitochondrion | - | - | -
PAS_chr1-1_0243_degradation_misfolding_m: PAS_chr1-1_0243 Misfolding | PAS_chr1-1_0243_misfolding => PAS_chr1-1_0243_subunit | mitochondrion | - | - | -
PAS_chr1-1_0259_folding_n: PAS_chr1-1_0259 folding into n | PAS_chr1-1_0259_peptide => PAS_chr1-1_0259_folding | nucleus | - | - | -
RNA_no_1_fwd_complex_formation | PAS_chr3_0942_folding [nucleus] + PAS_chr1-1_0259_folding [nucleus] + PAS_chr3_0568_folding [nucleus] + PAS_chr3_0651_folding [nucleus] + PAS_chr3_0574_folding [nucleus] + PAS_chr2-2_0431_folding [nucleus] + PAS_chr2-2_0387_folding [nucleus] + PAS_chr2-1_0125_folding [nucleus] + PAS_chr2-1_0554_folding [nucleus] + PAS_chr4_0826_folding [cytoplasm] + PAS_chr1-4_0324_folding [nucleus] + PAS_chr4_0925_folding [cytoplasm] + PAS_chr4_0697_folding [nucleus] + PAS_chr4_0302_folding [nucleus] + PAS_chr4_0239_folding [nucleus] + PAS_chr1-4_0645_folding [nucleus] + PAS_chr4_0735_folding [nucleus] => RNA_no_1_fwd_complex [cytoplasm] | several | - | - | -
PAS_chr1-1_0259_misfold_n: PAS_chr1-1_0259 Misfolding | PAS_chr1-1_0259_folding => PAS_chr1-1_0259_misfolding | nucleus | - | - | -
PAS_chr1-1_0259_degradation_misfolding_n: PAS_chr1-1_0259 Misfolding | PAS_chr1-1_0259_misfolding => PAS_chr1-1_0259_subunit | nucleus | - | - | -
PAS_chr1-1_0266_folding_vm: PAS_chr1-1_0266 folding into vm | PAS_chr1-1_0266_peptide => PAS_chr1-1_0266_folding | vacuolar membrane | - | - | -
PAS_chr1-1_0266_misfold_vm: PAS_chr1-1_0266 Misfolding | PAS_chr1-1_0266_folding => PAS_chr1-1_0266_misfolding | vacuolar membrane | - | - | -
PAS_chr1-1_0266_degradation_misfolding_vm: PAS_chr1-1_0266 Misfolding | PAS_chr1-1_0266_misfolding => PAS_chr1-1_0266_subunit | vacuolar membrane | - | - | -
PAS_chr1-1_0286_misfold_ERAD_sec_Kar2p_complex: PAS chr1-1 0286 ERAD misfold sec Kar2p complex | 19 ATP + 19 H2O + PAS_chr1-1_0286 => 19 ADP + 19 Phosphate + 19 H+ + PAS_chr1-1_0286_misf | endoplasmic reticulum | - | - | -
PAS_chr1-1_0286_ERAD2B | PAS_chr1-1_0286_misf => PAS_chr1-1_0286_misf_G1 | endoplasmic reticulum | - | - | -
PAS_chr1-1_0286_ERAD3B: PAS_chr1-1_0286_ER no real function3 | PAS_chr1-1_0286_misf_G1 => PAS_chr1-1_0286_misf_G2 | endoplasmic reticulum | - | - | -
PAS_chr1-1_0286_ERAD4B: PAS_chr1-1_0286_ER no real function4 | PAS_chr1-1_0286_misf_G2 => PAS_chr1-1_0286_misf_G3 | endoplasmic reticulum | - | - | -
PAS_chr1-1_0286_ERAD5B: PAS chr1-1 0286 GPImisfoldII | PAS_chr1-1_0286_misf_G3 => PAS_chr1-1_0286_misf_G4 | endoplasmic reticulum | - | - | -
PAS_chr1-1_0286_ERADM_sec_Ubc6p_Ubc7p_Hrd1p_Hrd3p_Der1p_complex: PAS chr1-1 0286 sec Ubc6p Ubc7p Hrd1p Hrd3p Der1p complex | PAS_chr1-1_0286_misf_G4 => PAS_chr1-1_0286_misf_G5 | endoplasmic reticulum | - | - | -
PAS_chr1-1_0286_ERADM2_sec_Ubc6p_Ubc7p_Doa10p_complex | PAS_chr1-1_0286_misf_G4 => PAS_chr1-1_0286_misf_G5 | endoplasmic reticulum | - | - | -
PAS_chr1-1_0286_cycle_accumulation | PAS_chr1-1_0286_misf => PAS_chr1-1_0286_misf2 | endoplasmic reticulum | - | - | -
PAS_chr1-1_0286_cycle_accumulation_sec_acc_Kar2p_complex: PAS chr1-1 0286 cycle accumulation sec acc kar2p complex | 190 ATP + 190 H2O + PAS_chr1-1_0286_misf2 => 190 ADP + 190 Phosphate + 190 H+ + PAS_chr1-1_0286_misfolding_acc | endoplasmic reticulum | - | - | -
PAS_chr1-1_0286_ERAD7C_sec_Dsk2p_Rad23p_Uba1p_complex: PAS chr1-1 0286 ERAD sec Dsk2p Rad23p Uba1p complex | PAS_chr1-1_0286_misf_G6 => PAS_chr1-1_0286_misfolding | cytoplasm | - | - | -
PAS_chr1-1_0286_degradation_misfolding_c | PAS_chr1-1_0286_misfolding => PAS_chr1-1_0286_subunit | cytoplasm | - | - | -
r_PAS_chr1-1_0286_subunit_degradation | 936 H2O + 936 ATP + PAS_chr1-1_0286_subunit => 936 H+ + 936 Phosphate + 20 L-Glutamine + 31 L-Glutamate + 936 ADP + 9 L-Methionine + 49 L-Serine + 28 L-Alanine + 28 L-Aspartate + 54 Glycine + 29 L-Asparagine + 25 L-Arginine + 18 L-Tryptophan + 63 L-Phenylalanine + 45 L-Lysine + 41 L-Tyrosine + 29 L-Threonine + 7 L-Cysteine + 77 L-Leucine + 24 L-Histidine + 61 L-Valine + 33 L-Proline + 50 L-Isoleucine | cytoplasm | - | - | -
PAS_chr1-1_0286_COPII_TransM_ERGL1B_sec_Sec12p_Sar1p_Sec23p_Sec24p_Bet1p_Bos1p_complex: PAS_chr1-1_0286_COPII_TransM_ERGL1B_sec_Sec12p_Sar1p_Sec23p_Sec24p_Bet1p_Bos1p_complex Pre budding complex forming for soluble proteins | H2O + GTP + PAS_chr1-1_0286 => Phosphate + H+ + GDP + PAS_chr1-1_0286_COP_coated | endoplasmic reticulum | - | - | -
PAS_chr1-1_0286_COPII_TransM_ERGL1B_sec_Sec12p_Sar1p_Shl23p_Lst1p_Bet1p_Bos1p_complex: PAS_chr1-1_0286_COPII_TransM_ERGL1B_sec_Sec12p_Sar1p_Shl23p_Lst1p_Bet1p_Bos1p_complex Pre budding complex forming for soluble proteins | H2O + GTP + PAS_chr1-1_0286 => Phosphate + H+ + GDP + PAS_chr1-1_0286_COP_coated | endoplasmic reticulum | - | - | -
PAS_chr1-1_0286_Mature: PAS_chr1-1_0286 Mature | PAS_chr1-1_0286 => PAS_chr1-1_0286_mature | Golgi | - | - | -
PAS_chr1-1_0287_degradation_misfolding_c | PAS_chr1-1_0287_misfolding => PAS_chr1-1_0287_subunit | cytoplasm | - | - | -
r_PAS_chr1-1_0287_subunit_degradation | 626 H2O + 626 ATP + PAS_chr1-1_0287_subunit => 626 H+ + 626 Phosphate + 14 L-Glutamine + 16 L-Glutamate + 626 ADP + 15 L-Methionine + 26 L-Serine + 47 L-Alanine + 15 L-Aspartate + 35 Glycine + 20 L-Asparagine + 16 L-Arginine + 9 L-Tryptophan + 27 L-Phenylalanine + 23 L-Lysine + 24 L-Tyrosine + 36 L-Threonine + 13 L-Cysteine + 49 L-Leucine + 6 L-Histidine + 33 L-Valine + 14 L-Proline + 45 L-Isoleucine | cytoplasm | - | - | -
PAS_chr1-1_0287_GLNG_Golgi_N_linked_glycosylation_I_sec_Och1p_complex: PAS chr1-1 0287 M8 GLNG Golgi N linked glycosylation I sec Och1p complex | 2 GDP-D-mannose + PAS_chr1-1_0287_M8 => 2 GDP + PAS_chr1-1_0287_M8_GNG_G1 | Golgi | - | - | -
PAS_chr1-1_0287_GLNG_Golgi_N_linked_glycosylation_II_sec_MPOLI_complex: PAS chr1-1 0287 M8 GLNG Golgi N linked glycosylation II sec MPOLI complex | 3.6 GDP-D-mannose + PAS_chr1-1_0287_M8_GNG_G1 => 3.6 GDP + PAS_chr1-1_0287_M8_GNG_G2 | Golgi | - | - | -
PAS_chr1-1_0287_GLNG_Golgi_N_linked_glycosylation_III_sec_MPoLII_complex: PAS chr1-1 0287 M8 GLNG Golgi N linked glycosylation III sec MPoLII complex | 12 GDP-D-mannose + PAS_chr1-1_0287_M8_GNG_G2 => 12 GDP + PAS_chr1-1_0287_M8_GNG_G3 | Golgi | - | - | -
PAS_chr1-1_0287_GLNG_Golgi_N_linked_glycosylation_II_sec_Mnn2pA_complex: PAS chr1-1 0287 M8 GLNG Golgi N linked glycosylation II sec Mnn2pA complex | 0.4 GDP-D-mannose + PAS_chr1-1_0287_M8_GNG_G3 => 0.4 GDP + PAS_chr1-1_0287_M8_GNG_G4 | Golgi | - | - | -
PAS_chr1-1_0287_Mature: PAS_chr1-1_0287_M8_GNG_G4 Mature | PAS_chr1-1_0287_M8_GNG_G4 => PAS_chr1-1_0287_M8_GNG_G4_mature | Golgi | - | - | -
PAS_chr1-1_0287_GLNG_Golgi_N_linked_glycosylation_II_sec_Mnn2pB_complex: PAS chr1-1 0287 M8 GLNG Golgi N linked glycosylation II sec Mnn2pB complex | 0.4 GDP-D-mannose + PAS_chr1-1_0287_M8_GNG_G3 => 0.4 GDP + PAS_chr1-1_0287_M8_GNG_G4 | Golgi | - | - | -
PAS_chr1-1_0287_GLNG_Golgi_N_linked_glycosylation_II_sec_Mnn2pC_complex: PAS chr1-1 0287 M8 GLNG Golgi N linked glycosylation II sec Mnn2pC complex | 0.4 GDP-D-mannose + PAS_chr1-1_0287_M8_GNG_G3 => 0.4 GDP + PAS_chr1-1_0287_M8_GNG_G4 | Golgi | - | - | -
PAS_chr1-1_0315_folding_m: PAS_chr1-1_0315 folding into m | PAS_chr1-1_0315_peptide => PAS_chr1-1_0315_folding | mitochondrion | - | - | -
PAS_chr1-1_0315_misfold_m: PAS_chr1-1_0315 Misfolding | PAS_chr1-1_0315_folding => PAS_chr1-1_0315_misfolding | mitochondrion | - | - | -
PAS_chr1-1_0315_degradation_misfolding_m: PAS_chr1-1_0315 Misfolding | PAS_chr1-1_0315_misfolding => PAS_chr1-1_0315_subunit | mitochondrion | - | - | -
PAS_chr1-1_0319_folding_p: PAS_chr1-1_0319 folding into p | PAS_chr1-1_0319_peptide => PAS_chr1-1_0319_folding | peroxisome | - | - | -
PAS_chr1-1_0319_misfold_p: PAS_chr1-1_0319 Misfolding | PAS_chr1-1_0319_folding => PAS_chr1-1_0319_misfolding | peroxisome | - | - | -
PAS_chr1-1_0319_degradation_misfolding_p: PAS_chr1-1_0319 Misfolding | PAS_chr1-1_0319_misfolding => PAS_chr1-1_0319_subunit | peroxisome | - | - | -
PAS_chr1-1_0322_folding_m: PAS_chr1-1_0322 folding into m | PAS_chr1-1_0322_peptide => PAS_chr1-1_0322_folding | mitochondrion | - | - | -
PAS_chr1-1_0322_misfold_m: PAS_chr1-1_0322 Misfolding | PAS_chr1-1_0322_folding => PAS_chr1-1_0322_misfolding | mitochondrion | - | - | -
PAS_chr1-1_0322_degradation_misfolding_m: PAS_chr1-1_0322 Misfolding | PAS_chr1-1_0322_misfolding => PAS_chr1-1_0322_subunit | mitochondrion | - | - | -
PAS_chr1-1_0341_degradation_misfolding_c | PAS_chr1-1_0341_misfolding => PAS_chr1-1_0341_subunit | cytoplasm | - | - | -
r_PAS_chr1-1_0341_subunit_degradation | 670 H2O + 670 ATP + PAS_chr1-1_0341_subunit => 670 H+ + 670 Phosphate + 8 L-Glutamine + 22 L-Glutamate + 670 ADP + 9 L-Methionine + 35 L-Serine + 42 L-Alanine + 12 L-Aspartate + 44 Glycine + 23 L-Asparagine + 17 L-Arginine + 21 L-Tryptophan + 41 L-Phenylalanine + 18 L-Lysine + 20 L-Tyrosine + 32 L-Threonine + 4 L-Cysteine + 48 L-Leucine + 4 L-Histidine + 32 L-Valine + 23 L-Proline + 62 L-Isoleucine | cytoplasm | - | - | -
PAS_chr1-1_0341_GLNG_Golgi_N_linked_glycosylation_I_sec_Och1p_complex: PAS chr1-1 0341 M8 GLNG Golgi N linked glycosylation I sec Och1p complex | GDP-D-mannose + PAS_chr1-1_0341_M8 => GDP + PAS_chr1-1_0341_M8_GNG_G1 | Golgi | - | - | -
PAS_chr1-1_0341_GLNG_Golgi_N_linked_glycosylation_II_sec_MPOLI_complex: PAS chr1-1 0341 M8 GLNG Golgi N linked glycosylation II sec MPOLI complex | 1.8 GDP-D-mannose + PAS_chr1-1_0341_M8_GNG_G1 => 1.8 GDP + PAS_chr1-1_0341_M8_GNG_G2 | Golgi | - | - | -
PAS_chr1-1_0341_GLNG_Golgi_N_linked_glycosylation_III_sec_MPoLII_complex: PAS chr1-1 0341 M8 GLNG Golgi N linked glycosylation III sec MPoLII complex | 6 GDP-D-mannose + PAS_chr1-1_0341_M8_GNG_G2 => 6 GDP + PAS_chr1-1_0341_M8_GNG_G3 | Golgi | - | - | -
PAS_chr1-1_0341_GLNG_Golgi_N_linked_glycosylation_II_sec_Mnn2pA_complex: PAS chr1-1 0341 M8 GLNG Golgi N linked glycosylation II sec Mnn2pA complex | 0.2 GDP-D-mannose + PAS_chr1-1_0341_M8_GNG_G3 => 0.2 GDP + PAS_chr1-1_0341_M8_GNG_G4 | Golgi | - | - | -
PAS_chr1-1_0341_Mature: PAS_chr1-1_0341_M8_GNG_G4 Mature | PAS_chr1-1_0341_M8_GNG_G4 => PAS_chr1-1_0341_M8_GNG_G4_mature | Golgi | - | - | -
PAS_chr1-1_0341_GLNG_Golgi_N_linked_glycosylation_II_sec_Mnn2pB_complex: PAS chr1-1 0341 M8 GLNG Golgi N linked glycosylation II sec Mnn2pB complex | 0.2 GDP-D-mannose + PAS_chr1-1_0341_M8_GNG_G3 => 0.2 GDP + PAS_chr1-1_0341_M8_GNG_G4 | Golgi | - | - | -
PAS_chr1-1_0341_GLNG_Golgi_N_linked_glycosylation_II_sec_Mnn2pC_complex: PAS chr1-1 0341 M8 GLNG Golgi N linked glycosylation II sec Mnn2pC complex | 0.2 GDP-D-mannose + PAS_chr1-1_0341_M8_GNG_G3 => 0.2 GDP + PAS_chr1-1_0341_M8_GNG_G4 | Golgi | - | - | -
PAS_chr1-1_0354_misfold_ERAD_sec_Kar2p_complex: PAS chr1-1 0354 ERAD misfold sec Kar2p complex | 13 ATP + 13 H2O + PAS_chr1-1_0354 => 13 ADP + 13 Phosphate + 13 H+ + PAS_chr1-1_0354_misf | endoplasmic reticulum | - | - | -
PAS_chr1-1_0354_ERAD2B | PAS_chr1-1_0354_misf => PAS_chr1-1_0354_misf_G1 | endoplasmic reticulum | - | - | -
PAS_chr1-1_0354_ERAD3B: PAS_chr1-1_0354_ER no real function3 | PAS_chr1-1_0354_misf_G1 => PAS_chr1-1_0354_misf_G2 | endoplasmic reticulum | - | - | -
PAS_chr1-1_0354_ERAD4B: PAS_chr1-1_0354_ER no real function4 | PAS_chr1-1_0354_misf_G2 => PAS_chr1-1_0354_misf_G3 | endoplasmic reticulum | - | - | -
PAS_chr1-1_0354_ERAD5B: PAS chr1-1 0354 GPImisfoldII | PAS_chr1-1_0354_misf_G3 => PAS_chr1-1_0354_misf_G4 | endoplasmic reticulum | - | - | -
PAS_chr1-1_0354_ERADL_sec_Ubc6p_Ubc7p_Yos9p_Hrd1p_Hrd3p_Der1p_Usa1p_complex: PAS_chr1-1_0354_Survaliancecplx formation of misfoled protein_Yos9p_Hrd3p_Hrd1p_Usa1p_Der1p | PAS_chr1-1_0354_misf_G4 => PAS_chr1-1_0354_misf_G5 | endoplasmic reticulum | - | - | -
PAS_chr1-1_0354_cycle_accumulation | PAS_chr1-1_0354_misf => PAS_chr1-1_0354_misf2 | endoplasmic reticulum | - | - | -
PAS_chr1-1_0354_cycle_accumulation_sec_acc_Kar2p_complex: PAS chr1-1 0354 cycle accumulation sec acc kar2p complex | 130 ATP + 130 H2O + PAS_chr1-1_0354_misf2 => 130 ADP + 130 Phosphate + 130 H+ + PAS_chr1-1_0354_misfolding_acc | endoplasmic reticulum | - | - | -
PAS_chr1-1_0354_ERAD7C_sec_Dsk2p_Rad23p_Uba1p_complex: PAS chr1-1 0354 ERAD sec Dsk2p Rad23p Uba1p complex | PAS_chr1-1_0354_misf_G6 => PAS_chr1-1_0354_misfolding | cytoplasm | - | - | -
PAS_chr1-1_0354_degradation_misfolding_c | PAS_chr1-1_0354_misfolding => PAS_chr1-1_0354_subunit | cytoplasm | - | - | -
r_PAS_chr1-1_0354_subunit_degradation | 653 H2O + 653 ATP + PAS_chr1-1_0354_subunit => 653 H+ + 653 Phosphate + 20 L-Glutamine + 22 L-Glutamate + 653 ADP + 18 L-Methionine + 24 L-Serine + 34 L-Alanine + 21 L-Aspartate + 34 Glycine + 19 L-Asparagine + 26 L-Arginine + 15 L-Tryptophan + 30 L-Phenylalanine + 20 L-Lysine + 25 L-Tyrosine + 30 L-Threonine + 14 L-Cysteine + 62 L-Leucine + 7 L-Histidine + 41 L-Valine + 11 L-Proline + 31 L-Isoleucine | cytoplasm | - | - | -
PAS_chr1-1_0354_COPII_TransM_ERGL1B_sec_Sec12p_Sar1p_Sec23p_Sec24p_Bet1p_Bos1p_complex: PAS_chr1-1_0354_COPII_TransM_ERGL1B_sec_Sec12p_Sar1p_Sec23p_Sec24p_Bet1p_Bos1p_complex Pre budding complex forming for soluble proteins | H2O + GTP + PAS_chr1-1_0354 => Phosphate + H+ + GDP + PAS_chr1-1_0354_COP_coated | endoplasmic reticulum | - | - | -
PAS_chr1-1_0354_COPII_TransM_ERGL1B_sec_Sec12p_Sar1p_Shl23p_Lst1p_Bet1p_Bos1p_complex: PAS_chr1-1_0354_COPII_TransM_ERGL1B_sec_Sec12p_Sar1p_Shl23p_Lst1p_Bet1p_Bos1p_complex Pre budding complex forming for soluble proteins | H2O + GTP + PAS_chr1-1_0354 => Phosphate + H+ + GDP + PAS_chr1-1_0354_COP_coated | endoplasmic reticulum | - | - | -
PAS_chr1-1_0354_Mature: PAS_chr1-1_0354 Mature | PAS_chr1-1_0354 => PAS_chr1-1_0354_mature | Golgi | - | - | -
PAS_chr1-1_0358_misfold_ERAD_sec_Kar2p_complex: PAS chr1-1 0358 ERAD misfold sec Kar2p complex | 10 ATP + 10 H2O + PAS_chr1-1_0358 => 10 ADP + 10 Phosphate + 10 H+ + PAS_chr1-1_0358_misf | endoplasmic reticulum | - | - | -
PAS_chr1-1_0358_ERAD2B | PAS_chr1-1_0358_misf => PAS_chr1-1_0358_misf_G1 | endoplasmic reticulum | - | - | -
PAS_chr1-1_0358_ERAD3B: PAS_chr1-1_0358_ER no real function3 | PAS_chr1-1_0358_misf_G1 => PAS_chr1-1_0358_misf_G2 | endoplasmic reticulum | - | - | -
PAS_chr1-1_0358_ERAD4B: PAS_chr1-1_0358_ER no real function4 | PAS_chr1-1_0358_misf_G2 => PAS_chr1-1_0358_misf_G3 | endoplasmic reticulum | - | - | -
PAS_chr1-1_0358_ERAD5B: PAS chr1-1 0358 GPImisfoldII | PAS_chr1-1_0358_misf_G3 => PAS_chr1-1_0358_misf_G4 | endoplasmic reticulum | - | - | -
PAS_chr1-1_0358_ERADM_sec_Ubc6p_Ubc7p_Hrd1p_Hrd3p_Der1p_complex: PAS chr1-1 0358 sec Ubc6p Ubc7p Hrd1p Hrd3p Der1p complex | PAS_chr1-1_0358_misf_G4 => PAS_chr1-1_0358_misf_G5 | endoplasmic reticulum | - | - | -
PAS_chr1-1_0358_ERADM2_sec_Ubc6p_Ubc7p_Doa10p_complex | PAS_chr1-1_0358_misf_G4 => PAS_chr1-1_0358_misf_G5 | endoplasmic reticulum | - | - | -
PAS_chr1-1_0358_cycle_accumulation | PAS_chr1-1_0358_misf => PAS_chr1-1_0358_misf2 | endoplasmic reticulum | - | - | -
PAS_chr1-1_0358_cycle_accumulation_sec_acc_Kar2p_complex: PAS chr1-1 0358 cycle accumulation sec acc kar2p complex | 100 ATP + 100 H2O + PAS_chr1-1_0358_misf2 => 100 ADP + 100 Phosphate + 100 H+ + PAS_chr1-1_0358_misfolding_acc | endoplasmic reticulum | - | - | -
PAS_chr1-1_0358_ERAD7C_sec_Dsk2p_Rad23p_Uba1p_complex: PAS chr1-1 0358 ERAD sec Dsk2p Rad23p Uba1p complex | PAS_chr1-1_0358_misf_G6 => PAS_chr1-1_0358_misfolding | cytoplasm | - | - | -
PAS_chr1-1_0358_degradation_misfolding_c | PAS_chr1-1_0358_misfolding => PAS_chr1-1_0358_subunit | cytoplasm | - | - | -
r_PAS_chr1-1_0358_subunit_degradation | 496 H2O + 496 ATP + PAS_chr1-1_0358_subunit => 496 H+ + 496 Phosphate + 13 L-Glutamine + 19 L-Glutamate + 496 ADP + 12 L-Methionine + 33 L-Serine + 17 L-Alanine + 12 L-Aspartate + 17 Glycine + 13 L-Asparagine + 15 L-Arginine + 12 L-Tryptophan + 31 L-Phenylalanine + 24 L-Lysine + 25 L-Tyrosine + 18 L-Threonine + 4 L-Cysteine + 45 L-Leucine + 11 L-Histidine + 23 L-Valine + 15 L-Proline + 24 L-Isoleucine | cytoplasm | - | - | -
PAS_chr1-1_0358_COPII_TransM_ERGL1B_sec_Sec12p_Sar1p_Sec23p_Sec24p_Bet1p_Bos1p_complex: PAS_chr1-1_0358_COPII_TransM_ERGL1B_sec_Sec12p_Sar1p_Sec23p_Sec24p_Bet1p_Bos1p_complex Pre budding complex forming for soluble proteins | H2O + GTP + PAS_chr1-1_0358 => Phosphate + H+ + GDP + PAS_chr1-1_0358_COP_coated | endoplasmic reticulum | - | - | -
PAS_chr1-1_0358_COPII_TransM_ERGL1B_sec_Sec12p_Sar1p_Shl23p_Lst1p_Bet1p_Bos1p_complex: PAS_chr1-1_0358_COPII_TransM_ERGL1B_sec_Sec12p_Sar1p_Shl23p_Lst1p_Bet1p_Bos1p_complex Pre budding complex forming for soluble proteins | H2O + GTP + PAS_chr1-1_0358 => Phosphate + H+ + GDP + PAS_chr1-1_0358_COP_coated | endoplasmic reticulum | - | - | -
PAS_chr1-1_0358_Mature: PAS_chr1-1_0358 Mature | PAS_chr1-1_0358 => PAS_chr1-1_0358_mature | Golgi | - | - | -
PAS_chr1-1_0391_misfold_ERAD_sec_Kar2p_complex: PAS chr1-1 0391 ERAD misfold sec Kar2p complex | 17 ATP + 17 H2O + PAS_chr1-1_0391 => 17 ADP + 17 Phosphate + 17 H+ + PAS_chr1-1_0391_misf | endoplasmic reticulum | - | - | -
PAS_chr1-1_0391_ERAD2B | PAS_chr1-1_0391_misf => PAS_chr1-1_0391_misf_G1 | endoplasmic reticulum | - | - | -
PAS_chr1-1_0391_ERAD3B: PAS_chr1-1_0391_ER no real function3 | PAS_chr1-1_0391_misf_G1 => PAS_chr1-1_0391_misf_G2 | endoplasmic reticulum | - | - | -
PAS_chr1-1_0391_ERAD4B: PAS_chr1-1_0391_ER no real function4 | PAS_chr1-1_0391_misf_G2 => PAS_chr1-1_0391_misf_G3 | endoplasmic reticulum | - | - | -
PAS_chr1-1_0391_ERAD5B: PAS chr1-1 0391 GPImisfoldII | PAS_chr1-1_0391_misf_G3 => PAS_chr1-1_0391_misf_G4 | endoplasmic reticulum | - | - | -
PAS_chr1-1_0391_ERADL_sec_Ubc6p_Ubc7p_Yos9p_Hrd1p_Hrd3p_Der1p_Usa1p_complex: PAS_chr1-1_0391_Survaliancecplx formation of misfoled protein_Yos9p_Hrd3p_Hrd1p_Usa1p_Der1p | PAS_chr1-1_0391_misf_G4 => PAS_chr1-1_0391_misf_G5 | endoplasmic reticulum | - | - | -
PAS_chr1-1_0391_cycle_accumulation | PAS_chr1-1_0391_misf => PAS_chr1-1_0391_misf2 | endoplasmic reticulum | - | - | -
PAS_chr1-1_0391_cycle_accumulation_sec_acc_Kar2p_complex: PAS chr1-1 0391 cycle accumulation sec acc kar2p complex | 170 ATP + 170 H2O + PAS_chr1-1_0391_misf2 => 170 ADP + 170 Phosphate + 170 H+ + PAS_chr1-1_0391_misfolding_acc | endoplasmic reticulum | - | - | -
PAS_chr1-1_0391_ERAD7C_sec_Dsk2p_Rad23p_Uba1p_complex: PAS chr1-1 0391 ERAD sec Dsk2p Rad23p Uba1p complex | PAS_chr1-1_0391_misf_G6 => PAS_chr1-1_0391_misfolding | cytoplasm | - | - | -
PAS_chr1-1_0391_degradation_misfolding_c | PAS_chr1-1_0391_misfolding => PAS_chr1-1_0391_subunit | cytoplasm | - | - | -
r_PAS_chr1-1_0391_subunit_degradation | 856 H2O + 856 ATP + PAS_chr1-1_0391_subunit => 856 H+ + 856 Phosphate + 24 L-Glutamine + 46 L-Glutamate + 856 ADP + 12 L-Methionine + 39 L-Serine + 48 L-Alanine + 48 L-Aspartate + 32 Glycine + 26 L-Asparagine + 28 L-Arginine + 12 L-Tryptophan + 28 L-Phenylalanine + 61 L-Lysine + 20 L-Tyrosine + 37 L-Threonine + 12 L-Cysteine + 53 L-Leucine + 10 L-Histidine + 47 L-Valine + 36 L-Proline + 41 L-Isoleucine | cytoplasm | - | - | -
PAS_chr1-1_0391_COPII_normal_ERGL1A_sec_Sec12p_Sar1p_Sec23p_Sec24p_Erv29p_Bet1p_Bos1p_complex: PAS_chr1-1_0391_s_COPII_normal_ERGL1A_sec_Sec12p_Sar1p_Sec23p_Sec24p_Erv29p_Bet1p_Bos1p_complex Pre budding complex forming for soluble proteins | H2O + GTP + PAS_chr1-1_0391 => Phosphate + H+ + GDP + PAS_chr1-1_0391_COP_coated | endoplasmic reticulum | - | - | -
PAS_chr1-1_0391_COPII_normal_ERGL1A_sec_Sec12p_Sar1p_Shl23p_Lst1p_Erv29p_Bet1p_Bos1p_complex: PAS_chr1-1_0391_s_COPII_normal_ERGL1A_sec_Sec12p_Sar1p_Shl23p_Lst1p_Erv29p_Bet1p_Bos1p_complex Pre budding complex forming for soluble proteins | H2O + GTP + PAS_chr1-1_0391 => Phosphate + H+ + GDP + PAS_chr1-1_0391_COP_coated | endoplasmic reticulum | - | - | -
PAS_chr1-1_0391_Mature: PAS_chr1-1_0391 Mature | PAS_chr1-1_0391 => PAS_chr1-1_0391_mature | Golgi | - | - | -
PAS_chr1-1_0392_folding_m: PAS_chr1-1_0392 folding into m | PAS_chr1-1_0392_peptide => PAS_chr1-1_0392_folding | mitochondrion | - | - | -
PAS_chr1-1_0392_misfold_m: PAS_chr1-1_0392 Misfolding | PAS_chr1-1_0392_folding => PAS_chr1-1_0392_misfolding | mitochondrion | - | - | -
PAS_chr1-1_0392_degradation_misfolding_m: PAS_chr1-1_0392 Misfolding | PAS_chr1-1_0392_misfolding => PAS_chr1-1_0392_subunit | mitochondrion | - | - | -
PAS_chr1-1_0393_misfold_ERAD_sec_Kar2p_complex: PAS chr1-1 0393 ERAD misfold sec Kar2p complex | 24 ATP + 24 H2O + PAS_chr1-1_0393 => 24 ADP + 24 Phosphate + 24 H+ + PAS_chr1-1_0393_misf | endoplasmic reticulum | - | - | -
PAS_chr1-1_0393_ERAD2B | PAS_chr1-1_0393_misf => PAS_chr1-1_0393_misf_G1 | endoplasmic reticulum | - | - | -
PAS_chr1-1_0393_ERAD3B: PAS_chr1-1_0393_ER no real function3 | PAS_chr1-1_0393_misf_G1 => PAS_chr1-1_0393_misf_G2 | endoplasmic reticulum | - | - | -
PAS_chr1-1_0393_ERAD4B: PAS_chr1-1_0393_ER no real function4 | PAS_chr1-1_0393_misf_G2 => PAS_chr1-1_0393_misf_G3 | endoplasmic reticulum | - | - | -
PAS_chr1-1_0393_ERAD5B: PAS chr1-1 0393 GPImisfoldII | PAS_chr1-1_0393_misf_G3 => PAS_chr1-1_0393_misf_G4 | endoplasmic reticulum | - | - | -
PAS_chr1-1_0393_ERADL_sec_Ubc6p_Ubc7p_Yos9p_Hrd1p_Hrd3p_Der1p_Usa1p_complex: PAS_chr1-1_0393_Survaliancecplx formation of misfoled protein_Yos9p_Hrd3p_Hrd1p_Usa1p_Der1p | PAS_chr1-1_0393_misf_G4 => PAS_chr1-1_0393_misf_G5 | endoplasmic reticulum | - | - | -
PAS_chr1-1_0393_cycle_accumulation | PAS_chr1-1_0393_misf => PAS_chr1-1_0393_misf2 | endoplasmic reticulum | - | - | -
PAS_chr1-1_0393_cycle_accumulation_sec_acc_Kar2p_complex: PAS chr1-1 0393 cycle accumulation sec acc kar2p complex | 240 ATP + 240 H2O + PAS_chr1-1_0393_misf2 => 240 ADP + 240 Phosphate + 240 H+ + PAS_chr1-1_0393_misfolding_acc | endoplasmic reticulum | - | - | -
PAS_chr1-1_0393_ERAD7C_sec_Dsk2p_Rad23p_Uba1p_complex: PAS chr1-1 0393 ERAD sec Dsk2p Rad23p Uba1p complex | PAS_chr1-1_0393_misf_G6 => PAS_chr1-1_0393_misfolding | cytoplasm | - | - | -
PAS_chr1-1_0393_degradation_misfolding_c | PAS_chr1-1_0393_misfolding => PAS_chr1-1_0393_subunit | cytoplasm | - | - | -
r_PAS_chr1-1_0393_subunit_degradation | 1211 H2O + 1211 ATP + PAS_chr1-1_0393_subunit => 1211 H+ + 1211 Phosphate + 32 L-Glutamine + 70 L-Glutamate + 1211 ADP + 23 L-Methionine + 61 L-Serine + 50 L-Alanine + 51 L-Aspartate + 48 Glycine + 52 L-Asparagine + 41 L-Arginine + 13 L-Tryptophan + 62 L-Phenylalanine + 55 L-Lysine + 49 L-Tyrosine + 41 L-Threonine + 13 L-Cysteine + 84 L-Leucine + 19 L-Histidine + 66 L-Valine + 38 L-Proline + 65 L-Isoleucine | cytoplasm | - | - | -
PAS_chr1-1_0393_COPII_TransM_ERGL1B_sec_Sec12p_Sar1p_Sec23p_Sec24p_Bet1p_Bos1p_complex: PAS_chr1-1_0393_COPII_TransM_ERGL1B_sec_Sec12p_Sar1p_Sec23p_Sec24p_Bet1p_Bos1p_complex Pre budding complex forming for soluble proteins | H2O + GTP + PAS_chr1-1_0393 => Phosphate + H+ + GDP + PAS_chr1-1_0393_COP_coated | endoplasmic reticulum | - | - | -
PAS_chr1-1_0393_COPII_TransM_ERGL1B_sec_Sec12p_Sar1p_Shl23p_Lst1p_Bet1p_Bos1p_complex: PAS_chr1-1_0393_COPII_TransM_ERGL1B_sec_Sec12p_Sar1p_Shl23p_Lst1p_Bet1p_Bos1p_complex Pre budding complex forming for soluble proteins | H2O + GTP + PAS_chr1-1_0393 => Phosphate + H+ + GDP + PAS_chr1-1_0393_COP_coated | endoplasmic reticulum | - | - | -
PAS_chr1-1_0393_Mature: PAS_chr1-1_0393 Mature | PAS_chr1-1_0393 => PAS_chr1-1_0393_mature | Golgi | - | - | -
PAS_chr1-1_0395_degradation_misfolding_c | PAS_chr1-1_0395_misfolding => PAS_chr1-1_0395_subunit | cytoplasm | - | - | -
r_PAS_chr1-1_0395_subunit_degradation | 826 H2O + 826 ATP + PAS_chr1-1_0395_subunit => 826 H+ + 826 Phosphate + 14 L-Glutamine + 44 L-Glutamate + 826 ADP + 12 L-Methionine + 58 L-Serine + 17 L-Alanine + 50 L-Aspartate + 37 Glycine + 43 L-Asparagine + 17 L-Arginine + 16 L-Tryptophan + 32 L-Phenylalanine + 31 L-Lysine + 19 L-Tyrosine + 37 L-Threonine + L-Cysteine + 58 L-Leucine + 18 L-Histidine + 42 L-Valine + 41 L-Proline + 50 L-Isoleucine | cytoplasm | - | - | -
PAS_chr1-1_0395_GLNG_Golgi_N_linked_glycosylation_I_sec_Och1p_complex: PAS chr1-1 0395 M8 GLNG Golgi N linked glycosylation I sec Och1p complex | GDP-D-mannose + PAS_chr1-1_0395_M8 => GDP + PAS_chr1-1_0395_M8_GNG_G1 | Golgi | - | - | -
PAS_chr1-1_0395_GLNG_Golgi_N_linked_glycosylation_II_sec_MPOLI_complex: PAS chr1-1 0395 M8 GLNG Golgi N linked glycosylation II sec MPOLI complex | 1.8 GDP-D-mannose + PAS_chr1-1_0395_M8_GNG_G1 => 1.8 GDP + PAS_chr1-1_0395_M8_GNG_G2 | Golgi | - | - | -
PAS_chr1-1_0395_GLNG_Golgi_N_linked_glycosylation_III_sec_MPoLII_complex: PAS chr1-1 0395 M8 GLNG Golgi N linked glycosylation III sec MPoLII complex | 6 GDP-D-mannose + PAS_chr1-1_0395_M8_GNG_G2 => 6 GDP + PAS_chr1-1_0395_M8_GNG_G3 | Golgi | - | - | -
PAS_chr1-1_0395_GLNG_Golgi_N_linked_glycosylation_II_sec_Mnn2pA_complex: PAS chr1-1 0395 M8 GLNG Golgi N linked glycosylation II sec Mnn2pA complex | 0.2 GDP-D-mannose + PAS_chr1-1_0395_M8_GNG_G3 => 0.2 GDP + PAS_chr1-1_0395_M8_GNG_G4 | Golgi | - | - | -
PAS_chr1-1_0395_Mature: PAS_chr1-1_0395_M8_GNG_G4 Mature | PAS_chr1-1_0395_M8_GNG_G4 => PAS_chr1-1_0395_M8_GNG_G4_mature | Golgi | - | - | -
PAS_chr1-1_0395_GLNG_Golgi_N_linked_glycosylation_II_sec_Mnn2pB_complex: PAS chr1-1 0395 M8 GLNG Golgi N linked glycosylation II sec Mnn2pB complex | 0.2 GDP-D-mannose + PAS_chr1-1_0395_M8_GNG_G3 => 0.2 GDP + PAS_chr1-1_0395_M8_GNG_G4 | Golgi | - | - | -
PAS_chr1-1_0395_GLNG_Golgi_N_linked_glycosylation_II_sec_Mnn2pC_complex: PAS chr1-1 0395 M8 GLNG Golgi N linked glycosylation II sec Mnn2pC complex | 0.2 GDP-D-mannose + PAS_chr1-1_0395_M8_GNG_G3 => 0.2 GDP + PAS_chr1-1_0395_M8_GNG_G4 | Golgi | - | - | -
PAS_chr1-1_0401_misfold_ERAD_sec_Kar2p_complex: PAS chr1-1 0401 ERAD misfold sec Kar2p complex | 7 ATP + 7 H2O + PAS_chr1-1_0401 => 7 ADP + 7 Phosphate + 7 H+ + PAS_chr1-1_0401_misf | endoplasmic reticulum | - | - | -
PAS_chr1-1_0401_ERAD2B | PAS_chr1-1_0401_misf => PAS_chr1-1_0401_misf_G1 | endoplasmic reticulum | - | - | -
PAS_chr1-1_0401_ERAD3B: PAS_chr1-1_0401_ER no real function3 | PAS_chr1-1_0401_misf_G1 => PAS_chr1-1_0401_misf_G2 | endoplasmic reticulum | - | - | -
PAS_chr1-1_0401_ERAD4B: PAS_chr1-1_0401_ER no real function4 | PAS_chr1-1_0401_misf_G2 => PAS_chr1-1_0401_misf_G3 | endoplasmic reticulum | - | - | -
PAS_chr1-1_0401_ERAD5B: PAS chr1-1 0401 GPImisfoldII | PAS_chr1-1_0401_misf_G3 => PAS_chr1-1_0401_misf_G4 | endoplasmic reticulum | - | - | -
PAS_chr1-1_0401_ERADL_sec_Ubc6p_Ubc7p_Yos9p_Hrd1p_Hrd3p_Der1p_Usa1p_complex: PAS_chr1-1_0401_Survaliancecplx formation of misfoled protein_Yos9p_Hrd3p_Hrd1p_Usa1p_Der1p | PAS_chr1-1_0401_misf_G4 => PAS_chr1-1_0401_misf_G5 | endoplasmic reticulum | - | - | -
PAS_chr1-1_0401_cycle_accumulation | PAS_chr1-1_0401_misf => PAS_chr1-1_0401_misf2 | endoplasmic reticulum | - | - | -
PAS_chr1-1_0401_cycle_accumulation_sec_acc_Kar2p_complex: PAS chr1-1 0401 cycle accumulation sec acc kar2p complex | 70 ATP + 70 H2O + PAS_chr1-1_0401_misf2 => 70 ADP + 70 Phosphate + 70 H+ + PAS_chr1-1_0401_misfolding_acc | endoplasmic reticulum | - | - | -
PAS_chr1-1_0401_ERAD7C_sec_Dsk2p_Rad23p_Uba1p_complex: PAS chr1-1 0401 ERAD sec Dsk2p Rad23p Uba1p complex | PAS_chr1-1_0401_misf_G6 => PAS_chr1-1_0401_misfolding | cytoplasm | - | - | -